Cardiolipin Biosynthesis CL(20:4(5Z,8Z,11Z,14Z)/20:4(5Z,8Z,11Z,14Z)/22:6(4Z,7Z,10Z,13Z,16Z,19Z)/20:4(5Z,8Z,11Z,14Z)) (SMP0079931, PW080947)

Organism: Bos taurus
Category: Metabolite Pathway / Metabolic
Propagated by homology from SMP0029734

Summary
Cardiolipin (CL) is an important component of the inner mitochondrial membrane where it constitutes about 20% of the total lipid composition. It is essential for the optimal function of numerous enzymes that are involved in mitochondrial energy metabolism. (Wikipedia) Cardiolipin biosynthesis occurs mainly in the mitochondria, but there also exists an alternative synthesis route for CDP-diacylglycerol that takes place in the endoplasmic reticulum. This second route may supplement this pathway. All membrane-localized enzymes are coloured dark green in the image. First, dihydroxyacetone phosphate (or glycerone phosphate) from glycolysis is used by the cytosolic enzyme glycerol-3-phosphate dehydrogenase [NAD(+)] to synthesize sn-glycerol 3-phosphate. Second, the mitochondrial outer membrane enzyme glycerol-3-phosphate acyltransferase esterifies an acyl-group to the sn-1 position of sn-glycerol 3-phosphate to form 1-acyl-sn-glycerol 3-phosphate (lysophosphatidic acid or LPA). Third, the enzyme 1-acyl-sn-glycerol-3-phosphate acyltransferase converts LPA into phosphatidic acid (PA or 1,2-diacyl-sn-glycerol 3-phosphate) by esterifying an acyl-group to the sn-2 position of the glycerol backbone. PA is then transferred to the inner mitochondrial membrane to continue cardiolipin synthesis. Fourth, magnesium-dependent phosphatidate cytidylyltransferase catalyzes the conversion of PA into CDP-diacylglycerol. Fifth, CDP-diacylglycerol--glycerol-3-phosphate 3-phosphatidyltransferase synthesizes phosphatidylglycerophosphate (PGP). Sixth, phosphatidylglycerophosphatase and protein-tyrosine phosphatase dephosphorylates PGP to form phosphatidylglycerol (PG). Last, cardiolipin synthase catalyzes the synthesis of cardiolipin by transferring a phosphatidyl group from a second CDP-diacylglycerol to PG. It requires a divalent metal cation cofactor.

Steps
1. NADH + Dihydroxyacetone phosphate + Hydrogen Ion => NAD + Glycerol 3-phosphate; catalysed by Glycerol-3-phosphate dehydrogenase [NAD(+)], cytoplasmic (GPD1)
2. Arachidonyl-CoA + Glycerol 3-phosphate => Coenzyme A + LPA(20:4(5Z,8Z,11Z,14Z)/0:0); catalysed by Dihydroxyacetone phosphate acyltransferase (GNPAT)
3. LPA(20:4(5Z,8Z,11Z,14Z)/0:0) + Arachidonyl-CoA => Coenzyme A + PA(20:4(5Z,8Z,11Z,14Z)/20:4(5Z,8Z,11Z,14Z)); catalysed by 1-acyl-sn-glycerol-3-phosphate acyltransferase delta (AGPAT4)
4. Transport: PA(20:4(5Z,8Z,11Z,14Z)/20:4(5Z,8Z,11Z,14Z)) [Mitochondrial Outer Membrane] => PA(20:4(5Z,8Z,11Z,14Z)/20:4(5Z,8Z,11Z,14Z)) [Mitochondrial Inner Membrane]
5. Cytidine triphosphate + PA(20:4(5Z,8Z,11Z,14Z)/20:4(5Z,8Z,11Z,14Z)) => Pyrophosphate + CDP-DG(20:4(5Z,8Z,11Z,14Z)/20:4(5Z,8Z,11Z,14Z)); catalysed by Phosphatidate cytidylyltransferase 2 (CDS2); EC 2.7.7.41
6. CDP-DG(20:4(5Z,8Z,11Z,14Z)/20:4(5Z,8Z,11Z,14Z)) + Glycerol 3-phosphate => Cytidine monophosphate + PGP(20:4(5Z,8Z,11Z,14Z)/20:4(5Z,8Z,11Z,14Z)); catalysed by CDP-diacylglycerol--glycerol-3-phosphate 3-phosphatidyltransferase, mitochondrial (PGS1); EC 2.7.8.5
7. Water + PGP(20:4(5Z,8Z,11Z,14Z)/20:4(5Z,8Z,11Z,14Z)) => Phosphate + PG(20:4(5Z,8Z,11Z,14Z)/20:4(5Z,8Z,11Z,14Z)); catalysed by Protein tyrosine phosphatase, mitochondrial 1 (PTPMT1)
8. CDP-DG(22:6(4Z,7Z,10Z,13Z,16Z,19Z)/20:4(5Z,8Z,11Z,14Z)) + PG(20:4(5Z,8Z,11Z,14Z)/20:4(5Z,8Z,11Z,14Z)) => Cytidine monophosphate + CL(20:4(5Z,8Z,11Z,14Z)/20:4(5Z,8Z,11Z,14Z)/22:6(4Z,7Z,10Z,13Z,16Z,19Z)/20:4(5Z,8Z,11Z,14Z)); catalysed by CRLS1 protein (CRLS1)

Linked pathways
Glycolysis via Dihydroxyacetone phosphate

Proteins
Glycerol-3-phosphate dehydrogenase [NAD(+)], cytoplasmic (GPD1, Q5EA88); Phosphatidate cytidylyltransferase 2 (CDS2, A0JNC1); Dihydroxyacetone phosphate acyltransferase (GNPAT, A4IF87); CDP-diacylglycerol--glycerol-3-phosphate 3-phosphatidyltransferase, mitochondrial (PGS1, Q2KJ28); CRLS1 protein (CRLS1, A5PJS7); Protein tyrosine phosphatase, mitochondrial 1 (PTPMT1, Q2NKZ7); 1-acyl-sn-glycerol-3-phosphate acyltransferase delta (AGPAT4, Q5E9R2)

Metabolites
Arachidonyl-CoA; CDP-DG(20:4(5Z,8Z,11Z,14Z)/20:4(5Z,8Z,11Z,14Z)); CDP-DG(22:6(4Z,7Z,10Z,13Z,16Z,19Z)/20:4(5Z,8Z,11Z,14Z)); CL(20:4(5Z,8Z,11Z,14Z)/20:4(5Z,8Z,11Z,14Z)/22:6(4Z,7Z,10Z,13Z,16Z,19Z)/20:4(5Z,8Z,11Z,14Z)); Coenzyme A; Cytidine monophosphate; Cytidine triphosphate; Dihydroxyacetone phosphate; Glycerol 3-phosphate; Hydrogen Ion; LPA(20:4(5Z,8Z,11Z,14Z)/0:0); NAD; NADH; PA(20:4(5Z,8Z,11Z,14Z)/20:4(5Z,8Z,11Z,14Z)); PG(20:4(5Z,8Z,11Z,14Z)/20:4(5Z,8Z,11Z,14Z)); PGP(20:4(5Z,8Z,11Z,14Z)/20:4(5Z,8Z,11Z,14Z)); Phosphate; Pyrophosphate; Water

References
PMID 22409430, PMID 16305752, PMID 19393038